Cardiolipin Biosynthesis CL(16:1(9Z)/20:5(5Z,8Z,11Z,14Z,17Z)/18:2(9Z,12Z)/22:6(4Z,7Z,10Z,13Z,16Z,19Z)) (SMP0642267)

Organism: Rattus norvegicus
Category: Metabolite Pathway / Metabolic

Summary:
Cardiolipin (CL) is an important component of the inner mitochondrial membrane where it constitutes about 20% of the total lipid composition. It is essential for the optimal function of numerous enzymes that are involved in mitochondrial energy metabolism (Wikipedia). Cardiolipin biosynthesis occurs mainly in the mitochondria, but there also exists an alternative synthesis route for CDP-diacylglycerol that takes place in the endoplasmic reticulum. This second route may supplement this pathway. All membrane-localized enzymes are coloured dark green in the image. First, dihydroxyacetone phosphate (or glycerone phosphate) from glycolysis is used by the cytosolic enzyme glycerol-3-phosphate dehydrogenase [NAD(+)] to synthesize sn-glycerol 3-phosphate. Second, the mitochondrial outer membrane enzyme glycerol-3-phosphate acyltransferase esterifies an acyl-group to the sn-1 position of sn-glycerol 3-phosphate to form 1-acyl-sn-glycerol 3-phosphate (lysophosphatidic acid or LPA). Third, the enzyme 1-acyl-sn-glycerol-3-phosphate acyltransferase converts LPA into phosphatidic acid (PA or 1,2-diacyl-sn-glycerol 3-phosphate) by esterifying an acyl-group to the sn-2 position of the glycerol backbone. PA is then transferred to the inner mitochondrial membrane to continue cardiolipin synthesis. Fourth, magnesium-dependent phosphatidate cytidylyltransferase catalyzes the conversion of PA into CDP-diacylglycerol. Fifth, CDP-diacylglycerol--glycerol-3-phosphate 3-phosphatidyltransferase synthesizes phosphatidylglycerophosphate (PGP). Sixth, phosphatidylglycerophosphatase and protein-tyrosine phosphatase dephosphorylates PGP to form phosphatidylglycerol (PG). Last, cardiolipin synthase catalyzes the synthesis of cardiolipin by transferring a phosphatidyl group from a second CDP-diacylglycerol to PG. It requires a divalent metal cation cofactor.

References:
PMID 15057822, PMID 22673903, PMID 15489334, PMID 15632090